Organism: Escherichia coli
Category: Metabolic

Description
Phospholipids are membrane components in E. coli. The major phospholipids of E. coli are phosphatidylethanolamine, phosphatidylglycerol and cardiolipin. All phospholipids contain sn-glycerol-3-phosphate esterified with fatty acids at the sn-1 and sn-2 positions. The reaction starts from a glycerone phosphate (dihydroxyacetone phosphate) produced in glycolysis. The glycerone phosphate is transformed to a sn-glycerol 3-phosphate (glycerol 3 phosphate) by NADPH driven glycerol-3-phosphate dehydrogenase. Sn-glycerol 3-phosphate is transformed to a 1-acyl-sn-glycerol 3-phosphate(1-oleyl-2-lyso-phosphatidate , 1-palmitoylglycerol 3-phosphate , 1-stearoyl-sn-glycerol 3-phosphate). This can be achieve by a sn-glycerol-3-phosphate 1-0-acyltransferase that interacts either with a long-chain acyl-CoA or with an acyl-[acp]. The 1-acyl-sn-glycerol 3-phosphate is transformed into a 1,2-diacyl-sn-glycerol 3-phosphate through a 1-acylglycerol-3-phosphate O-acyltransferase. This compound is then converted into a CPD-diacylglycerol through a CTP (phosphatidate cytididyltransferase. CPD-diacylglycerol can be transformed either to a L-1-phosphatidylserine or a L-1-phosphatidylglycerol-phosphate through a phosphatidylserine synthase or a phosphatidylglycerophosphate synthase respectively. The L-1-phosphatidylserine transforms into L-1-phosphatidylethanolamine through a phosphatidylserine decarboxylase, o the other hand L-1-phosphatidylglycerol-phosphate gets transformed into a L-1-phosphatidyl-glycerol through a phosphatidylglycerophosphatase. These 2 products combines produce a cardiolipin and a ethanolamine. The L-1 phosphatidyl-glycerol can also interact with cardiolipin synthase resulting in a glycerol and a cardiolipin.

References
PMID 26443744

Pathway: Phospholipid Biosynthesis CL(10:0/16:0/16:0/18:1(9Z)) (PW756755)